iECW_1372 (pascalaldo/bigg_models_data): Alternate Carbon Metabolism
Organism: an organism or community that the file does not name
199 reactions and 181 genes.

- 3-hydroxycinnamic acid + O2 + NADH + H+ -> 2,3-dihydroxicinnamic acid + H2O + NAD+ in the cytosol. 3-hydroxycinnamate hydroxylase (EC 1.14.13.127), encoded by ECW_m0425.
- 2,3-dihydroxicinnamic acid + O2 -> 2-hydroxy-6-ketononatrienedioate + H+ in the cytosol. 2,3-dihydroxycinnamate 1,2-dioxygenase (EC 1.13.11.16), encoded by ECW_m0426.
- 2-hydroxy-6-ketononatrienedioate + H2O -> Fumarate + 2-Oxopent-4-enoate + H+ in the cytosol. 2-hydroxy-6-ketononotrienedioate hydrolase (EC 3.7.1.14), encoded by ECW_m0427.
- H2O + 2-Oxopent-4-enoate -> 4-Hydroxy-2-oxopentanoate in the cytosol. 2-oxopent-4-enoate hydratase (EC 4.2.1.80), encoded by ECW_m0428.
- 4-Hydroxy-2-oxopentanoate -> Acetaldehyde + Pyruvate in the cytosol. 4-hydroxy-2-oxopentanoate aldolase (EC 4.1.2, 4.1.2.n4, 4.1.3.39), encoded by ECW_m0430.
- NAD+ + Acetaldehyde + H2O -> NADH + Acetate + 2 H+ in the cytosol. aldehyde dehydrogenase (acetaldehyde, NAD) (EC 1.2.1.3, 1.2.1.5), encoded by ECW_m1396.
- H2O + NADP+ + Acetaldehyde -> Acetate + NADPH + 2 H+ in the cytosol. aldehyde dehydrogenase (acetaldehyde, NADP) (EC 1.2.1.-, 1.2.1.4, 1.2.1.5), encoded by ECW_m3863.
- 2-Dehydro-3-deoxy-D-galactonate 6-phosphate <-> Glyceraldehyde 3-phosphate + Pyruvate in the cytosol. 2-dehydro-3-deoxy-6-phosphogalactonate aldolase (EC 4.1.2.21, 4.1.2.55), encoded by ECW_m3992.
- D-Tagatose 1,6-biphosphate <-> Glyceraldehyde 3-phosphate + Dihydroxyacetone phosphate in the cytosol. Tagatose-bisphosphate aldolase (EC 4.1.2.40), encoded by (ECW_m3400 and ECW_m3407) or (ECW_m2296 and ECW_m2297).
- L-Fuculose 1-phosphate <-> L-Lactaldehyde + Dihydroxyacetone phosphate in the cytosol. L-fuculose 1-phosphate aldolase (EC 4.1.2.17), encoded by ECW_m2940 or ECW_m3010.
- Glycerol 3-phosphate + NADP+ <-> Dihydroxyacetone phosphate + NADPH + H+ in the cytosol. glycerol-3-phosphate dehydrogenase (NADP) (EC 1.1.1.94), encoded by ECW_m3887.
- L-Rhamnulose 1-phosphate <-> Dihydroxyacetone phosphate + L-Lactaldehyde in the cytosol. Rhamnulose-1-phosphate aldolase (EC 4.1.2.19), encoded by ECW_m4211.
- L-Lactaldehyde + NAD+ + H2O -> L-Lactate + NADH + 2 H+ in the cytosol. lactaldehyde dehydrogenase (EC 1.2.1.22), encoded by ECW_m1544.
- L-Lactaldehyde + NADH + H+ <-> NAD+ + (S)-Propane-1,2-diol in the cytosol. lacaldehyde reductase (S-propane-1,2-diol forming) (EC 1.1.1.77), encoded by ECW_m3009.
- methylisocitrate <-> Succinate + Pyruvate in the cytosol. methylisocitrate lyase (EC 4.1.3.30), encoded by ECW_m0410.
- Succinate + Propanoyl-CoA -> Propionate (n-C3:0) + Succinyl-CoA in the cytosol. Propanoyl-CoA: succinate CoA-transferase (EC 2.8.3.1), encoded by ECW_m3175.
- CoA + Propionate (n-C3:0) + ATP -> ADP + Phosphate + Propanoyl-CoA in the cytosol. acetate-CoA ligase (ADP-forming) (EC 6.2.1.13), encoded by ECW_m4435.
- Propanoyl-CoA + H2O + Oxaloacetate -> CoA + 2-Methylcitrate + H+ in the cytosol. 2-methylcitrate synthase (EC 2.3.3.5), encoded by ECW_m0411.
- 2-Methylcitrate -> H2O + cis-2-Methylaconitate in the cytosol. 2-methylcitrate dehydratase (EC 4.2.1.79), encoded by ECW_m0412.
- H2O + cis-2-Methylaconitate <-> methylisocitrate in the cytosol. 2-methylisocitrate dehydratase (EC 4.2.1.99), encoded by ECW_m0115.
- Phosphate + Propanoyl-CoA -> Propanoyl phosphate + CoA in the cytosol. Phosphate acetyltransferase (EC 2.3.1.222, 2.3.1.8), encoded by ECW_m2486.
- ADP + Propanoyl phosphate <-> Propionate (n-C3:0) + ATP in the cytosol. Propionate kinase (EC 2.7.2.15), encoded by ECW_m3384.
- Succinyl-CoA -> (S)-Methylmalonyl-CoA in the cytosol. Methylmalonyl-CoA mutase, encoded by ECW_m3172.
- (S)-Methylmalonyl-CoA + H+ -> CO2 + Propanoyl-CoA in the cytosol. Methylmalonyl-CoA decarboxylase (EC 4.1.1.41, 4.1.1.9), encoded by ECW_m3174.
- Succinyl-CoA -> R Methylmalonyl CoA in the cytosol. Methylmalonyl CoA mutase (EC 5.4.99.2), encoded by ECW_m3491.
- 3-(3-hydroxy-phenyl)propionate + O2 + NADH + H+ -> H2O + NAD+ + 3-(2,3-Dihydroxyphenyl)propanoate in the cytosol. 3-(3-hydroxy-phenyl)propionate hydroxylase (EC 1.14.13.127), encoded by ECW_m0425.
- O2 + 3-(2,3-Dihydroxyphenyl)propanoate -> 2-Hydroxy-6-oxonona-2,4-diene-1,9-dioate + H+ in the cytosol. 2,3-dihydroxypheylpropionate 1,2-dioxygenase (EC 1.13.11.16), encoded by ECW_m0426.
- H2O + 2-Hydroxy-6-oxonona-2,4-diene-1,9-dioate -> 2-Oxopent-4-enoate + Succinate + H+ in the cytosol. 2-hydroxy-6-ketonona-2,4-dienedioic acid hydrolase (EC 3.7.1.14), encoded by ECW_m0427.
- D-Ribulose 5-phosphate <-> D-Arabinose 5-phosphate in the cytosol. arabinose-5-phosphate isomerase (EC 5.3.1.13), encoded by ECW_m3469 or ECW_m2907.
- 1,4-alpha-D-glucan -> Maltohexaose in the cytosol. alpha-amylase, encoded by ECW_m2101.
- Maltose + Maltohexaose -> Maltoheptaose + D-Glucose in the cytosol. Amylomaltase (maltohexaose) (EC 2.4.1.25), encoded by ECW_m3674.
- Acetyl-CoA + D-Glucose <-> CoA + 6-Acetyl-D-glucose in the cytosol. D-glucose O-acetyltransferase (EC 2.3.1.79), encoded by ECW_m0531.
- D-Glucose <-> D-Fructose in the cytosol. xylose isomerase (EC 5.3.1.5), encoded by ECW_m3839.
- D-Fructose + ATP -> D-Fructose 6-phosphate + ADP + H+ in the cytosol. hexokinase (D-fructose:ATP) (EC 2.7.1.1, 2.7.1.4), encoded by ECW_m0464.
- H2O + D-Fructose 6-phosphate -> Phosphate + D-Fructose in the cytosol. D-fructose 6-phosphate phosphatase, encoded by ECW_m0880.
- D-Mannitol 1-phosphate + NAD+ <-> NADH + D-Fructose 6-phosphate + H+ in the cytosol. mannitol-1-phosphate 5-dehydrogenase (EC 1.1.1.17), encoded by ECW_m3876.
- D-Mannose 6-phosphate <-> D-Fructose 6-phosphate in the cytosol. mannose-6-phosphate isomerase (EC 5.3.1.8), encoded by ECW_m1778.
- NAD+ + D-Sorbitol 6-phosphate <-> NADH + D-Fructose 6-phosphate + H+ in the cytosol. sorbitol-6-phosphate dehydrogenase (EC 1.1.1.140), encoded by ECW_m2904.
- H2O + Maltoheptaose -> Maltohexaose + D-Glucose in the cytosol. Maltodextrin glucosidase (maltoheptaose) (EC 3.2.1.20), encoded by ECW_m0472.
- Maltohexaose + H2O -> Maltopentaose + D-Glucose in the cytosol. Maltodextrin glucosidase (maltohexaose) (EC 3.2.1.20), encoded by ECW_m0472.
- Maltose + Maltopentaose -> Maltohexaose + D-Glucose in the cytosol. Amylomaltase (maltopentaose) (EC 2.4.1.25), encoded by ECW_m3674.
- Maltohexaose + Phosphate <-> D-Glucose 1-phosphate + Maltopentaose in the cytosol. Maltodextrin phosphorylase (maltohexaose) (EC 2.4.1.1), encoded by ECW_m3675.
- Phosphate + Maltopentaose <-> Maltotetraose + D-Glucose 1-phosphate in the cytosol. Maltodextrin phosphorylase (maltopentaose) (EC 2.4.1.1), encoded by ECW_m3675.
- Maltoheptaose + Phosphate <-> Maltohexaose + D-Glucose 1-phosphate in the cytosol. Maltodextrin phosphorylase (maltoheptaose) (EC 2.4.1.1), encoded by ECW_m3675.
- D-Glucose 1-phosphate <-> D-Glucose 6-phosphate in the cytosol. phosphoglucomutase (EC 5.4.2.2, 5.4.2.5, 5.4.2.8), encoded by ECW_m2889 or ECW_m0741.
- H2O + fructoselysine Phosphate <-> D-Glucose 6-phosphate + L-Lysine in the cytosol. Fructoselysine phosphate deglycase, encoded by ECW_m3627.
- D-Glucose 6-phosphate + UDPglucose -> UDP + alpha,alpha'-Trehalose 6-phosphate + H+ in the cytosol. alpha,alpha-trehalose-phosphate synthase (UDP-forming) (EC 2.4.1.15), encoded by ECW_m2071.
- H2O + alpha,alpha'-Trehalose 6-phosphate -> D-Glucose 6-phosphate + D-Glucose in the cytosol. trehalose-6-phosphate hydrolase (EC 3.2.1.122, 3.2.1.93), encoded by ECW_m4600.
- H2O + alpha,alpha'-Trehalose 6-phosphate -> Trehalose + Phosphate in the cytosol. trehalose-phosphatase (EC 3.1.3.12), encoded by ECW_m2072.
- H2O + Trehalose -> 2 D-Glucose in the cytosol. alpha,alpha-trehalase (EC 3.2.1.28), encoded by ECW_m3782.
- alpha-D-Galactose 1-phosphate + UDPglucose <-> UDPgalactose + D-Glucose 1-phosphate in the cytosol. UDPglucose--hexose-1-phosphate uridylyltransferase (EC 2.7.7.12), encoded by ECW_m0813.
- UDPglucose <-> UDPgalactose in the cytosol. UDPglucose 4-epimerase (EC 5.1.3.2), encoded by ECW_m0814.
- Maltotetraose + Maltose -> Maltopentaose + D-Glucose in the cytosol. Amylomaltase (maltotetraose) (EC 2.4.1.25), encoded by ECW_m3674.
- H2O + Maltopentaose -> Maltotetraose + D-Glucose in the cytosol. Maltodextrin glucosidase (maltopentaose) (EC 3.2.1.20, 3.2.1.74), encoded by ECW_m0472.
- Maltotetraose + H2O -> Maltotriose + D-Glucose in the cytosol. Maltodextrin glucosidase (maltotetraose), encoded by ECW_m0472.
- Maltose + Maltotriose -> D-Glucose + Maltotetraose in the cytosol. Amylomaltase (maltotriose) (EC 2.4.1.25), encoded by ECW_m3674.
- Maltotriose + H2O -> Maltose + D-Glucose in the cytosol. Maltodextrin glucosidase (maltotriose) (EC 3.2.1.20), encoded by ECW_m0472.
- Acetyl-CoA + Maltose <-> CoA + Acetyl-maltose in the cytosol. maltose O-acetyltransferase (EC 2.3.1.79), encoded by ECW_m0531.
- 1,4-alpha-D-glucan -> Maltohexaose in the periplasm. alpha-amylase (periplasm), encoded by ECW_m3845.
- H2O + Arbutin 6-phosphate -> D-Glucose 6-phosphate + Hydroquinone in the cytosol. Arbutin 6-phosphate glucohydrolase (EC 3.2.1.86), encoded by ECW_m3154.
- H2O + N-acetylmuramate 6-phosphate -> N-Acetyl-D-glucosamine 6-phosphate + D-Lactate in the cytosol. N-acetylmuramate 6-phosphate hydrolase (EC 4.2.1.126), encoded by ECW_m2656.
- H2O + N-Acetyl-D-glucosamine 6-phosphate -> D-Glucosamine 6-phosphate + Acetate in the cytosol. N-acetylglucosamine-6-phosphate deacetylase (EC 3.5.1.25), encoded by ECW_m0728.
- H2O + D-Glucosamine 6-phosphate -> D-Fructose 6-phosphate + Ammonium in the cytosol. glucosamine-6-phosphate deaminase (EC 3.5.99.6), encoded by ECW_m0729.
- N-Acetyl-D-mannosamine 6-phosphate <-> N-Acetyl-D-glucosamine 6-phosphate in the cytosol. N-acetylmannosamine 6-phosphate epimerase (EC 5.1.3.9), encoded by ECW_m3490.
- N-Acetylneuraminate -> N-Acetyl-D-mannosamine + Pyruvate in the cytosol. N-Acetylneuraminate lyase (EC 4.1.3.3), encoded by ECW_m3492.
- N-Acetyl-D-mannosamine + ATP -> N-Acetyl-D-mannosamine 6-phosphate + ADP + H+ in the cytosol. N-acetyl-D-mannosamine kinase (EC 2.7.1.60), encoded by ECW_m3489.
- Adenosine + H2O -> Adenine + D-Ribose in the cytosol. adenosine hydrolase (EC 3.2.2.1, 3.2.2.7, 3.2.2.8), encoded by ECW_m0029.
- D-Ribose + ATP -> alpha-D-Ribose 5-phosphate + ADP + H+ in the cytosol. ribokinase (EC 2.7.1.15), encoded by rbsK.
- alpha-D-Ribose 1-phosphate <-> alpha-D-Ribose 5-phosphate in the cytosol. phosphopentomutase (EC 5.4.2, 5.4.2.2, 5.4.2.7), encoded by ECW_m3635 or ECW_m4745.
- H2O + alpha-D-Ribose 5-phosphate -> Phosphate + D-Ribose in the cytosol. ribose 5-phosphate phosphatase, encoded by ECW_m0880.
- NADH + D-Glyceraldehyde + H+ <-> Glycerol + NAD+ in the cytosol. alcohol dehydrogenase (glycerol) (EC 1.1.1.21, 1.1.1.72), encoded by ECW_m0434.
- Glycerol + NAD+ -> NADH + Dihydroxyacetone + H+ in the cytosol. Glycerol dehydrogenase (EC 1.1.1.6), encoded by ECW_m4302.
- Phosphoenolpyruvate + Dihydroxyacetone -> Dihydroxyacetone phosphate + Pyruvate in the cytosol. Dihydroxyacetone phosphotransferase (EC 2.7.1.121), encoded by ECW_m1286 and ECW_m1285 and ECW_m1284 and ECW_m2644 and ECW_m2645.
- Glycerol + ATP -> Glycerol 3-phosphate + ADP + H+ in the cytosol. glycerol kinase (EC 2.7.1.30), encoded by ECW_m4278.
- H2O + Glycerol 3-phosphate -> Glycerol + Phosphate in the cytosol. glycerol-3-phosphatase (EC 3.1.3.2, 3.1.3.21), encoded by ECW_m0880.
- Phenylacetaldehyde + NAD+ + H2O <-> NADH + Phenylacetic acid + 2 H+ in the cytosol. aldehyde dehydrogenase (phenylacetaldehyde, NAD) (EC 1.2.1.39, 1.2.1.5), encoded by ECW_m1519.
- CoA + Phenylacetic acid + ATP -> Phenylacetyl-CoA + Diphosphate + AMP in the cytosol. phenylacetate-CoA ligase (EC 6.2.1.30), encoded by ECW_m1532.
- Phenylacetyl-CoA + NADPH + O2 + H+ -> H2O + NADP+ + Ring 1,2-epoxyphenylacetyl-CoA in the cytosol. ring 1,2-phenylacetyl-CoA epoxidase (NADPH), encoded by ECW_m1522 and ECW_m1523 and ECW_m1524 and ECW_m1525 and ECW_m1526.
- Ring 1,2-epoxyphenylacetyl-CoA <-> 2-oxepin-2(3H)-ylideneacetyl-CoA in the cytosol. ring 1,2-epoxyphenylacetyl-CoA isomerase (oxepin-CoA forming), encoded by ECW_m1528.
- 2 H2O + NADP+ + 2-oxepin-2(3H)-ylideneacetyl-CoA -> 3-oxo-5,6-dehydrosuberyl-CoA + NADPH + 2 H+ in the cytosol. oxepin-CoA hydrolase/ 3-oxo-5,6-dehydrosuberyl-CoA semialdehyde dehydrogenase (NADP+), encoded by ECW_m1521.
- CoA + 3-oxo-5,6-dehydrosuberyl-CoA -> 2,3-dehydroadipyl-CoA + Acetyl-CoA in the cytosol. 3-oxo-5,6-dehydrosuberyl-CoA thiolase (EC 2.3.1.223), encoded by ECW_m1528 and ECW_m1531.
- H2O + 2,3-dehydroadipyl-CoA <-> (3S)-3-Hydroxyadipyl-CoA in the cytosol. 2,3-dehydroadipyl-CoA hydratase (EC 4.2.1.17), encoded by ECW_m1527.
- (3S)-3-Hydroxyadipyl-CoA + NAD+ <-> 3-Oxoadipyl-CoA + NADH + H+ in the cytosol. 3-hydroxyadipyl-CoA dehydrogenase (NAD+) (EC 1.1.1.157, 1.1.1.35), encoded by ECW_m1529.
- 3-Oxoadipyl-CoA + CoA -> Acetyl-CoA + Succinyl-CoA in the cytosol. 3-oxoadipyl-CoA thiolase (EC 2.3.1.16, 2.3.1.174), encoded by ECW_m1531.
- H2O + Propanal + NADP+ -> Propionate (n-C3:0) + NADPH + 2 H+ in the cytosol. aldehyde dehydrogenase (propanal, NADP), encoded by ECW_m3863.
- NAD+ + H2O + Butanal -> NADH + Butyrate (n-C4:0) + 2 H+ in the cytosol. aldehyde dehydrogenase (butanal, NAD), no gene assigned.
- Allantoate + 2 H2O + 2 H+ -> 2 Ammonium + CO2 + (-)-Ureidoglycolate in the cytosol. allantoate amidohydrolase (EC 3.5.3.9), encoded by ECW_m0587.
- (-)-Ureidoglycolate + NAD+ -> NADH + Oxalureate + H+ in the cytosol. ureidoglycolate dehydrogenase (EC 1.1.1.154, 1.1.1.350), encoded by ECW_m0588.
- D-Altronate -> H2O + 2-Dehydro-3-deoxy-D-gluconate in the cytosol. altronate hydrolase (EC 4.2.1.7), encoded by ECW_m3358.
- 2-Dehydro-3-deoxy-D-gluconate + ATP -> 2-Dehydro-3-deoxy-D-gluconate 6-phosphate + ADP + H+ in the cytosol. 2-dehydro-3-deoxygluconokinase (EC 2.7.1.178, 2.7.1.45), encoded by ECW_m3789.
- L-Arabinose <-> L-Ribulose in the cytosol. L-arabinose isomerase (EC 5.3.1.4, 5.3.1.5), encoded by ECW_m0060.
- L-Ribulose + ATP -> L-Ribulose 5-phosphate + ADP + H+ in the cytosol. L-ribulokinase (L-ribulose) (EC 2.7.1.16), encoded by ECW_m0061.
- L-Ribulose 5-phosphate <-> D-Xylulose 5-phosphate in the cytosol. L-ribulose-phosphate 4-epimerase (EC 5.1.3.4), encoded by ECW_m4560 or ECW_m3857 or ECW_m0059.
- H2O + L-ascorbate-6-phosphate -> 3-keto-L-gulonate-6-phosphate + H+ in the cytosol. L-ascorbate 6-phosphate lactonase (EC 3.1.1, 3.1.1.-), encoded by ECW_m4554.
- 3-keto-L-gulonate-6-phosphate + H+ -> CO2 + L-Xylulose 5-phosphate in the cytosol. 3-keto-L-gulonate 6-phosphate decarboxylase (EC 4.1.1.85), encoded by ECW_m4558 or ECW_m3855.
- L-Xylulose 5-phosphate -> L-Ribulose 5-phosphate in the cytosol. L-xylulose 5-phosphate 3-epimerase (EC 5.-.-.-, 5.1.3.22), encoded by ECW_m4559.
- NADH + trans-Cinnamate + O2 + H+ -> cis-3-(3-carboxyethenyl)-3,5-cyclohexadiene-1,2-diol + NAD+ in the cytosol. Cinnamate dioxygenase (EC 1.14.12.19), encoded by ECW_m2764 and ECW_m2765 and ECW_m2766 and ECW_m2768.
- cis-3-(3-carboxyethenyl)-3,5-cyclohexadiene-1,2-diol + NAD+ -> 2,3-dihydroxicinnamic acid + NADH + H+ in the cytosol. 2,3-dihydroxycinnamate dehydrogenase (EC 1.3.1.87), encoded by ECW_m2767.
- Cytidine + H2O -> Cytosine + D-Ribose in the cytosol. Cytidine hydrolase (EC 3.2.2.3, 3.2.2.8), encoded by ECW_m2363 or ECW_m0705 or ECW_m0029.
- H2O + 2,3-diaminopropionate -> 2 Ammonium + Pyruvate in the cytosol. 2,3-diaminopropionate amonnia lyase (EC 4.3.1.15), encoded by ECW_m3124.
- H2O + diacetylchitobiose-6-phosphate -> N-Acetyl-D-glucosamine + N-Acetyl-D-glucosamine 6-phosphate in the cytosol. diacetylchitobiose-6-phosphate hydrolase, encoded by ECW_m1903.
- 6,7-Dihydropteridine + NADPH + 3 H+ <-> 5,6,7,8-tetrahydropteridine + NADP+ in the cytosol. dihydropteridine reductase (EC 1.5.1.34), encoded by ECW_m0630. Closed in the default model.
- NADH + 6,7-Dihydropteridine + 3 H+ <-> NAD+ + 5,6,7,8-tetrahydropteridine in the cytosol. dihydropteridine reductase (NADH) (EC 1.5.1.34), encoded by ECW_m0630. Closed in the default model.
- 2,5-diketo-D-gluconate + NADPH + H+ -> 2-Dehydro-L-gulonate + NADP+ in the cytosol. 2,5-diketo-D-gluconate reductase, encoded by ECW_m0204 or ECW_m3283.
- 2-Dehydro-L-gulonate + NADH + H+ -> D-Gluconate + NAD+ in the cytosol. 2-Dehydro-L-gulonate reductase to gluconate (NADH), encoded by ECW_m3825.
- 5-Dehydro-D-gluconate + NADPH + H+ <-> D-Gluconate + NADP+ in the cytosol. 5-dehydro-D-gluconate reductase (EC 1.1.1, 1.1.1.69), encoded by ECW_m4626.
- D-Gluconate + ATP -> 6-Phospho-D-gluconate + ADP + H+ in the cytosol. gluconokinase (EC 2.7.1.12), encoded by ECW_m4628 or ECW_m3696.
- 2-Dehydro-L-gulonate + NADPH + H+ -> D-Gluconate + NADP+ in the cytosol. 2-Dehydro-L-gulonate reductase to gluconate (NADPH), encoded by ECW_m3825.
- 2-Dehydro-L-gulonate + NADH + H+ -> NAD+ + L-Idonate in the cytosol. 2-dehydro-L-gulonate reductase (NADH), encoded by ECW_m3825.
- 5-Dehydro-D-gluconate + NADH + H+ <-> NAD+ + L-Idonate in the cytosol. L-idonate 5-dehydrogenase (EC 1.1.1.264, 1.1.1.366), encoded by ECW_m4627.
- 2-Dehydro-L-gulonate + NADPH + H+ -> NADP+ + L-Idonate in the cytosol. 2-dehydro-L-gulonate reductase (NADPH), encoded by ECW_m3825.
- NADH + 2,5-diketo-D-gluconate + H+ -> 5-Dehydro-D-gluconate + NAD+ in the cytosol. 2,5-diketo-D-gluconate reductase (NADH), encoded by ECW_m3825.
- 5-Dehydro-D-gluconate + NADPH + H+ -> NADP+ + L-Idonate in the cytosol. L-indonate 5-dehydrogenase (NADP) (EC 1.1.1.264), encoded by ECW_m4627.
- 2,5-diketo-D-gluconate + NADPH + H+ -> 5-Dehydro-D-gluconate + NADP+ in the cytosol. 2,5-diketo-D-gluconate reductase (NADPH) (EC 1.1.1, 1.1.1.215), encoded by ECW_m3825.
- NADH + 2,3-Dioxo-L-gulonate + H+ -> NAD+ + 3-Dehydro-L-gulonate in the cytosol. 2,3 dioxo-L-gulonate reductase (EC 1.1.1.130), encoded by ECW_m3849.
- 3-Dehydro-L-gulonate + ATP -> ADP + 3-keto-L-gulonate-6-phosphate + H+ in the cytosol. 3-keto-L-gulonate kinase (EC 2.7.1.53), encoded by ECW_m3854.
- D-tartrate -> H2O + Oxaloacetate in the cytosol. D(-)-tartrate dehydratase (EC 4.2.1.81), encoded by ECW_m1777.
- L-Fucose <-> L-fuculose in the cytosol. L-fucose isomerase (EC 5.3.1.3), encoded by ECW_m3012.
- L-fuculose + ATP -> L-Fuculose 1-phosphate + ADP + H+ in the cytosol. L-fuculokinase (EC 2.7.1.51), encoded by ECW_m3013.
- D-Fructose 1-phosphate + ATP -> ADP + D-Fructose 1,6-bisphosphate + H+ in the cytosol. fructose-1-phosphate kinase (EC 2.7.1.56), encoded by ECW_m2369.
- psicoselysine <-> fructoselysine in the cytosol. fructoselysine 3-epimerase, encoded by ECW_m3628.
- ATP + fructoselysine -> fructoselysine Phosphate + ADP + H+ in the cytosol. Fructoselysine Kinase, encoded by ECW_m3629.
- H2O + Glycerol 2-phosphate -> Glycerol + Phosphate in the cytosol. glycerol-2-phosphate phosphatase (EC 3.1.3.19), encoded by ECW_m2759.
- H2O + Glycerol 2-phosphate -> Phosphate + Glycerol in the periplasm. glycerol 2-phosphate phosphatase (periplasmic) (EC 3.1.3.19), encoded by ECW_m4420.
- D-Galactarate -> 5-Dehydro-4-deoxy-D-glucarate + H2O in the cytosol. galactarate dehydratase (EC 4.2.1.42), encoded by ECW_m3396.
- 5-Dehydro-4-deoxy-D-glucarate -> Pyruvate + 2-Hydroxy-3-oxopropanoate in the cytosol. 5-dehydro-4-deoxyglucarate aldolase (EC 4.1.2.20), encoded by ECW_m3394.
- Hydroxypyruvate <-> 2-Hydroxy-3-oxopropanoate in the cytosol. hydroxypyruvate isomerase (EC 5.3.1.22), encoded by ECW_m0580.
- NADH + 2-Hydroxy-3-oxopropanoate + H+ <-> NAD+ + (R)-Glycerate in the cytosol. tartronate semialdehyde reductase (EC 1.1.1, 1.1.1.60), encoded by ECW_m0581 or ECW_m3393.
- NAD+ + L-Galactonate -> D-Tagaturonate + NADH + H+ in the cytosol. L-galactonate oxidoreductase (EC 1.1.1.), encoded by ECW_m4718.
- D-Galacturonate <-> D-Tagaturonate in the cytosol. glucuronate isomerase (D-galacturonate) (EC 5.3.1.12), encoded by ECW_m3359.
- D-Altronate + NAD+ <-> NADH + D-Tagaturonate + H+ in the cytosol. tagaturonate reductase (EC 1.1.1.58), encoded by ECW_m1650.
- D-Galactonate -> H2O + 2-Dehydro-3-deoxy-D-galactonate in the cytosol. galactonate dehydratase (EC 4.2.1.140, 4.2.1.6), encoded by ECW_m3991.
- 2-Dehydro-3-deoxy-D-galactonate + ATP -> 2-Dehydro-3-deoxy-D-galactonate 6-phosphate + ADP + H+ in the cytosol. 2-dehydro-3-deoxygalactonokinase (EC 2.7.1.178, 2.7.1.58), encoded by ECW_m3993.
- beta D-Galactose -> D-Galactose in the periplasm. aldose-1-epimerase (EC 5.1.3.3), encoded by ECW_m0811.
- H2O + Melibiose -> D-Galactose + D-Glucose in the cytosol. a-galactosidase (melibiose) (EC 3.2.1.22), encoded by ECW_m4479.
- D-Galactose + ATP <-> alpha-D-Galactose 1-phosphate + ADP + H+ in the cytosol. galactokinase (EC 2.7.1.6), encoded by ECW_m2202 or ECW_m0812.
- D-Glucarate -> H2O + 5-Dehydro-4-deoxy-D-glucarate in the cytosol. glucarate dehydratase (EC 4.2.1.40), encoded by ECW_m2997 or ECW_m2996.
- NAD+ + Galactitol 1-phosphate <-> NADH + D-Tagatose 6-phosphate + H+ in the cytosol. Galactitol-1-phosphate dehydrogenase (EC 1.1.1.251, 1.1.1.), encoded by ECW_m2292.
- D-Tagatose 6-phosphate + ATP -> D-Tagatose 1,6-biphosphate + ADP + H+ in the cytosol. Phosphofructokinase (EC 2.7.1.11, 2.7.1.144, 2.7.1.56), encoded by ECW_m4268.
- D-Glucuronate <-> D-Fructuronate in the cytosol. glucuronate isomerase (D-glucuronate) (EC 5.3.1.12), encoded by ECW_m3359.
- NAD+ + D-Mannonate <-> NADH + D-Fructuronate + H+ in the cytosol. Mannonate oxidoreductase (EC 1.1.1.57), encoded by ECW_m4680.
- NADH + Hydroxypyruvate + H+ -> NAD+ + (R)-Glycerate in the cytosol. Hydroxypyruvate reductase (NADH) (EC 1.1.1.26, 1.1.1.29, 1.1.1.81), encoded by ECW_m1141 or ECW_m3825.
- Hydroxypyruvate + NADPH + H+ -> NADP+ + (R)-Glycerate in the cytosol. Hydroxypyruvate reductase (NADPH) (EC 1.1.1, 1.1.1.79, 1.1.1.81), encoded by ECW_m1141 or ECW_m3825.
- H2O + Lactose -> D-Galactose + D-Glucose in the cytosol. b-galactosidase (EC 3.2.1.108, 3.2.1.23), encoded by ECW_m0422.
- H2O + Lactose -> D-Glucose + D-Galactose in the periplasm. b-galactosidase (EC 3.2.1.108, 3.2.1.23), encoded by ECW_m2334.
- L-Lyxose -> L-Xylulose in the cytosol. Lyxose isomerase (EC 5.3.1.-), encoded by ECW_m4212.
- L-Xylulose + ATP -> L-Xylulose 5-phosphate + ADP + H+ in the cytosol. L-xylulokinase (EC 2.7.1.53), encoded by ECW_m0061 or ECW_m3854.
- D-Malate + NAD+ -> CO2 + NADH + Pyruvate in the cytosol. malate decarboxylating oxidoreductase (decarboxylating) (EC 1.1.1.83), encoded by ECW_m1969.
- 2(alpha-D-Mannosyl-6-phosphate)-D-glycerate + H2O -> (R)-Glycerate + D-Mannose 6-phosphate in the cytosol. 2-O-alpha-mannosyl-6-phosphate-D-glycerate hydrolase (EC 3.2.1.170), encoded by ECW_m0786.
- H2O + D-Mannose 6-phosphate -> D-Mannose + Phosphate in the cytosol. mannose 6-phosphate phosphatase, encoded by ECW_m0880.
- D-Mannose + ATP -> ADP + D-Mannose 6-phosphate + H+ in the cytosol. hexokinase (D-mannose:ATP) (EC 2.7.1.1, 2.7.1.7), no gene assigned.
- D-Mannose 1-phosphate <-> D-Mannose 6-phosphate in the cytosol. phosphomannomutase (EC 5.4.2.8), encoded by ECW_m2205.
- D-Mannonate -> H2O + 2-Dehydro-3-deoxy-D-gluconate in the cytosol. D-mannonate hydrolyase (EC 4.2.1.8), encoded by ECW_m4679.
- CoA + 2-Oxobutanoate -> Propanoyl-CoA + Formate in the cytosol. 2-Oxobutanoate formate lyase (EC 2.3.1, 2.3.1.54), encoded by ((ECW_m1012 and ECW_m1013) and ECW_m2808) or (ECW_m1012 and ECW_m1013) or (ECW_m1012 and ECW_m3383).
- Formyl-CoA + Oxalate <-> Formate + Oxalyl-CoA in the cytosol. Formyl-CoA Transferase (EC 2.8.3.16), encoded by ECW_m2607.
- Oxalyl-CoA + H+ -> CO2 + Formyl-CoA in the cytosol. Oxalyl-CoA decarboxylase (EC 4.1.1.8), encoded by ECW_m2606.
- H2O + 2-Phosphoglycolate -> Phosphate + Glycolate in the cytosol. Phosphoglycolate phosphatase (EC 3.1.3.18), encoded by ECW_m3640.
- Ubiquinone-8 + Glycolate -> Ubiquinol-8 + Glyoxylate in the cytosol. Glycolate oxidase, encoded by ECW_m3246 and ECW_m3244 and ECW_m3245.
- Menaquinone 8 + Glycolate -> Menaquinol 8 + Glyoxylate in the cytosol. Glycolate oxidase, encoded by ECW_m3246 and ECW_m3244 and ECW_m3245.
- 2-Demethylmenaquinone 8 + Glycolate -> Glyoxylate + 2-Demethylmenaquinol 8 in the cytosol. Glycolate oxidase, encoded by ECW_m3246 and ECW_m3244 and ECW_m3245.
- 6 H2O + myo-Inositol hexakisphosphate -> 6 Phosphate + myo-Inositol in the periplasm. Phytase (periplasm), encoded by ECW_m1091.
- 2-Deoxy-D-ribose 1-phosphate <-> 2-Deoxy-D-ribose 5-phosphate in the cytosol. phosphopentomutase 2 (deoxyribose) (EC 5.4.2.7), encoded by ECW_m4745.
- 2-Deoxy-D-ribose 5-phosphate -> Acetaldehyde + Glyceraldehyde 3-phosphate in the cytosol. deoxyribose-phosphate aldolase (EC 4.1.2.4), encoded by ECW_m4743.
- NADH + O2 + Phenylpropanoate + H+ -> NAD+ + cis-3-(3-carboxyethyl)-3,5-cyclohexadiene-1,2-diol in the cytosol. Phenylpropanoate Dioxygenase (EC 1.14.12.19), encoded by ECW_m2764 and ECW_m2765 and ECW_m2766 and ECW_m2768.
- NAD+ + cis-3-(3-carboxyethyl)-3,5-cyclohexadiene-1,2-diol -> NADH + 3-(2,3-Dihydroxyphenyl)propanoate + H+ in the cytosol. 2,3-dihydroxyphenylpropionate dehydrogenase (EC 1.3.1.87), encoded by ECW_m2767.
- alpha-D-Ribose 1-phosphate + ATP -> D-Ribose 1,5-bisphosphate + ADP + H+ in the cytosol. ribose 1-phosphokinase, no gene assigned.
- ATP + D-Ribose 1,5-bisphosphate -> 5-Phospho-alpha-D-ribose 1-diphosphate + ADP in the cytosol. ribose-1,5-bisphosphokinase (EC 2.7.4.23), encoded by ECW_m4455.
- alpha-D-Ribose 5-phosphate + H2O -> Phosphate + D-Ribose in the periplasm. ribose 5-phosphate phosphatase, encoded by ECW_m4420.
- L-Rhamnose <-> L-Rhamnulose in the cytosol. L-rhamnose isomerase (EC 5.3.1.14), encoded by ECW_m4212.
- L-Rhamnulose + ATP -> L-Rhamnulose 1-phosphate + ADP + H+ in the cytosol. rhamnulokinase (EC 2.7.1.5), encoded by ECW_m4213.
- L-tartrate -> H2O + Oxaloacetate in the cytosol. L(+)-tartrate dehydratase (EC 4.2.1.32), encoded by ECW_m3328 and ECW_m3329.
- Taurine + O2 + 2-Oxoglutarate -> Aminoacetaldehyde + Succinate + CO2 + Sulfite + H+ in the cytosol. Taurine dioxygenase (EC 1.14.11.17), encoded by ECW_m0442.
- Trehalose + H2O -> 2 D-Glucose in the periplasm. alpha,alpha-trehalase (periplasm) (EC 3.2.1.28), encoded by ECW_m1283.
- UDP-N-acetyl-D-galactosamine + H2O -> N-Acetyl-D-galactosamine 1-phosphate + UMP + 2 H+ in the periplasm. UDP-N-acetyl-D-galactosamine pyrophosphohydrolase (periplasm) (EC 3.6.1.45), encoded by ECW_m0552.
- N-Acetyl-D-galactosamine 1-phosphate + H2O -> Phosphate + N-Acetyl-D-galactosamine in the periplasm. N-acetyl-D-galactosamine 1-phosphatase (periplasm) (EC 3.1.3.10), no gene assigned.
- UDP-N-acetyl-D-glucosamine + H2O -> UMP + 2 H+ + N-Acetyl-D-glucosamine 1-phosphate in the periplasm. UDP-N-acetyl-D-glucosamine pyrophosphohydrolase (periplasm) (EC 3.6.1.45), encoded by ECW_m0552.
- H2O + N-Acetyl-D-glucosamine 1-phosphate -> N-Acetyl-D-glucosamine + Phosphate in the periplasm. N-acetyl-D-glucosamine 1-phosphatase (periplasm) (EC 3.1.3.10), no gene assigned.
- UDPgalactose + H2O -> UMP + 2 H+ + alpha-D-Galactose 1-phosphate in the periplasm. UDPgalactose pyrophosphohydrolase (EC 3.6.1.45), encoded by ECW_m0552.
- alpha-D-Galactose 1-phosphate + H2O -> Phosphate + D-Galactose in the periplasm. D-galactose 1-phosphatase (EC 3.1.3.94), encoded by ECW_m1112.
- UDPglucose + H2O -> 2 H+ + UMP + D-Glucose 1-phosphate in the periplasm. UDPglucose pyrophosphohydrolase (EC 3.6.1.45, 3.6.1.8, 3.6.1.9), encoded by ECW_m0552.
- UDP-D-glucuronate + H2O -> UMP + 2 H+ + D-Glucuronate 1-phosphate in the periplasm. UDP-D-glucuronate pyrophosphohydrolase (periplasm), encoded by ECW_m0552.
- D-Glucuronate 1-phosphate + H2O -> Phosphate + D-Glucuronate in the periplasm. Glucuronate 1-phosphate phosphatase (periplasm), no gene assigned.
- H2O + Uridine -> D-Ribose + Uracil in the cytosol. Uridine hydrolase (EC 3.2.2.3), encoded by ECW_m2363 or ECW_m0705 or ECW_m0029.
- D-Xylose <-> D-Xylulose in the cytosol. xylose isomerase (EC 5.3.1.5), encoded by ECW_m3839.
- D-Xylulose + ATP -> ADP + D-Xylulose 5-phosphate + H+ in the cytosol. xylulokinase (EC 2.7.1.17), encoded by ECW_m0061 or ECW_m3838.
- D-Tagatose-1-phosphate + ATP -> D-Tagatose 1,6-biphosphate + ADP + H+ in the cytosol. D Tagatose 1 phosphate kinase, encoded by ECW_m1892.
- chitobiose-6-phosphate + H2O -> N-Acetyl-D-glucosamine + N-Acetyl-D-glucosamine 6-phosphate in the cytosol. chitobiose-6-phosphate hydrolase, encoded by ECW_m0998. Closed in the default model.
- H2O + 2-Hydroxyhepta-2-4-dienedioate -> 2,4-Dihydroxyhept-2-enedioate in the cytosol. 2hh24dd hydratase, encoded by ECW_m2300.
- H2O + 2-Hydroxyhepta-2-4-dienedioate <-> 2,4-Dihydroxyhept-2-enedioate in the cytosol. 2-oxo-hept-3-ene-1,7-dioate hydratase, encoded by ECW_m2300.
- H2O + Sucrose -> D-Fructose + D-Glucose in the cytosol. sucrose hydrolase (EC 2.4.1.10, 2.4.1.4, 2.4.1.9), encoded by ECW_m2165.
- H2O + Salicin -> 2 Hydroxymethyl phenol + D-Glucose in the cytosol. Salicin hydrolase (EC 3.2.1.21), encoded by ECW_m1662.
- Cellobiose 6 phosphate -> D-Glucose 6-phosphate + D-Glucose in the cytosol. cellobiose hydrolase (EC 3.2.1.86), encoded by ECW_m1662.
- Cellobiose -> 2 D-Glucose in the cytosol. cellobiose hydrolase (EC 3.2.1.21, 3.2.1.74), encoded by ECW_m1662.
- D-Arabinose <-> D-Ribulose in the cytosol. L-fucose isomerase (EC 5.3.1.3), encoded by ECW_m2935.
- N Acetyl D galactosamine 6 phosphate -> D-Tagatose 6-phosphate in the cytosol. Galactosamine-6-phosphate isomerase, encoded by ECW_m3411.
- NADP+ + H2O + gamma-glutamyl-gamma-butyraldehyde <-> gamma-glutamyl-gamma aminobutyric acid + NADPH + 2 H+ in the cytosol. gamma-glutamyl-gamma aminobutyric acid dehydrogenase (EC 1.2.1.-), encoded by ECW_m1396.
- H2O + gamma-glutamyl-gamma aminobutyric acid -> 4-Aminobutanoate + L-Glutamate in the cytosol. gamma-glutamyl-gamma-aminobutyric acid hydrolase (EC 3.5.1.94), encoded by ECW_m1394.
- Putrescine + L-Glutamate + ATP -> gamma-glutamyl-putrescine + Phosphate + ADP + H+ in the cytosol. gamma glutamyl putrescine synthase (EC 6.3.1.11), encoded by ECW_m1393.
- gamma-glutamyl-putrescine + H2O + O2 -> Ammonium + Hydrogen peroxide + gamma-glutamyl-gamma-butyraldehyde in the cytosol. gamma glutamyl putrescine oxidase, encoded by ECW_m1397.